RNA degradation - Francisella tularensis subsp. holarctica 425
KEGG pathway ftz03018
Organism: Francisella tularensis subsp. holarctica 425 (Prokaryotes > Bacteria > other Gammaproteobacteria > Francisella)
Projected from a reference pathway through KEGG orthologs, so not all of it need apply to this organism.
Class: Genetic Information Processing > Folding, sorting and degradation

[Genes]
CH68_1874: NUDIX domain protein [K08311; EC 3.6.1.-]
CH68_774: ribonuclease, Rne/Rng family domain protein [K08300; EC 3.1.26.12]
eno (CH68_1653): phosphopyruvate hydratase [K01689; EC 4.2.1.11]
pnp (CH68_1665): polyribonucleotide nucleotidyltransferase [K00962; EC 2.7.7.8]
CH68_1355: DEAD/DEAH box helicase family protein [K11927; EC 5.6.2.7]
rnr (CH68_600): ribonuclease R [K12573; EC 3.1.13.1]
CH68_1512: hypothetical protein [K05592; EC 5.6.2.7]
rho (CH68_658): Transcription termination factor [K03628]
dnaK (CH68_1289): chaperone protein DnaK [K04043]
groL (CH68_1855): chaperonin GroL [K04077; EC 5.6.1.7]
hfq (CH68_967): RNA chaperone Hfq [K03666]
ppk2 (CH68_588): polyphosphate kinase 2 [K22468; EC 2.7.4.34]
